SRR9275069.asm1 (Gibbons-Lab/2021_microbiome_course_data): Folate Metabolism
Organism: an organism or community that the file does not name
13 reactions and 13 genes.
The model file names no subsystems; reactions are grouped by the subsystem or pathway that their identifiers have in BiGG, VMH, KEGG or MetaCyc, so a group may be only a fragment of its pathway.

- Folate + NADPH + H+ → 7,8-Dihydrofolate + NADP+ in the cytosol. Folate reductase (EC 1.5.1.3), encoded by k141_44_18. Rhea 31103, 31104; KEGG R02236; MetaNetX MNXR97400.
- ATP + Formate + 5,6,7,8-Tetrahydrofolate → 10-Formyltetrahydrofolate + ADP + Phosphate in the cytosol. Formate-tetrahydrofolate ligase (EC 6.3.4.3), encoded by k141_31_36 or k141_48_206. Rhea 20221, 20222; KEGG R00943; MetaNetX MNXR99672.
- H2O + 5,10-Methenyltetrahydrofolate ⇌ 10-Formyltetrahydrofolate + H+ in the cytosol. Methenyltetrahydrofolate cyclohydrolase (EC 1.5.1.15, 3.5.4.9), encoded by k141_31_36 or k141_48_206. Rhea 23700, 23701; KEGG R01655; MetaNetX MNXR101748.
- Glycolaldehyde + H2O + NAD+ → Glycolate + 2 H+ + NADH in the cytosol. Glycolaldehyde dehydrogenase (EC 1.2.1.21), encoded by k141_31_166. Rhea 20001, 20002; KEGG R01333; MetaNetX MNXR100060.
- Glycine + NAD+ + 5,6,7,8-Tetrahydrofolate → CO2 + 5,10-Methylenetetrahydrofolate + NADH + Ammonium in the cytosol. Glycine Cleavage System (EC 1.4.4.2, 1.8.1.4, 2.1.2.10), encoded by k141_31_117 or (k141_10_3 and k141_30_41) or (k141_30_41 and k141_31_117). Rhea 27758, 27759; KEGG R01221; MetaNetX MNXR100330.
- 5,10-Methylenetetrahydrofolate + NADP+ ⇌ 5,10-Methenyltetrahydrofolate + NADPH in the cytosol. Methylenetetrahydrofolate dehydrogenase (NADP) (EC 1.5.1.5), encoded by k141_31_36 or k141_48_206. Rhea 22812, 22813; KEGG R01220; MetaNetX MNXR101749.
- H2O + 5,10-Methenyltetrahydrofolate → 10-Formyltetrahydrofolate + H+ in the cytosol. Methenyltetrahydrofolate cyclohydrolase (EC 1.5.1.15, 3.5.4.9), encoded by k141_31_36. Rhea 23700, 23701; KEGG R01655; MetaNetX MNXR101748.
- H2O + 5,10-Methenyltetrahydrofolate → 5-Formyltetrahydrofolate + H+ in the cytosol. Tetrahydrofolate aminomethyltransferase (EC 2.1.2.10), encoded by k141_31_75. Rhea 34767, 34768; KEGG R02300; MetaNetX MNXR99614.
- 5-Formyltetrahydrofolate + ATP → ADP + 5,10-Methenyltetrahydrofolate + Phosphate in the cytosol. 5 formethyltetrahydrofolate cyclo ligase (EC 6.3.3.2), encoded by k141_47_5. Rhea 10488, 10489; KEGG R02301; MetaNetX MNXR99668.
- 5,10-Methylenetetrahydrofolate + NAD+ → 5,10-Methenyltetrahydrofolate + NADH in the cytosol. Methylenetetrahydrofolate dehydrogenase  NAD (EC 1.5.1.15), encoded by k141_31_36. Rhea 22892, 22893; KEGG R01218; MetaNetX MNXR101750.
- 2 H+ + 5,10-Methylenetetrahydrofolate + NADPH → 5-Methyltetrahydrofolate + NADP+ in the cytosol. 5 10 methylenetetrahydrofolatereductase  NADPH (EC 1.5.1.20), encoded by k141_51_13. Rhea 19817, 19818; KEGG R01224; MetaNetX MNXR101752.
- 2 Amino 4 hydroxy 6 hydroxymethyl 7 8 dihydropteridine + ATP → 2 Amino 4 hydroxy 6 hydroxymethyl 7 8 dihydropteridine diphosphate + AMP + H+ in the cytosol. 2-amino-4-hydroxy-6-hydroxymethyldihydropteridine diphosphokinase, encoded by k141_48_256 or k141_48_257 or k141_48_258. MetaNetX MNXR138523.
- 2 Amino 4 hydroxy 6 hydroxymethyl 7 8 dihydropteridine diphosphate + 4-Aminobenzoate → Dihydropteroate + Diphosphate in the cytosol. Dihydropteroate synthase (EC 2.5.1.15), encoded by k141_48_257. MetaNetX MNXR143108.

Genes: k141_48_257, k141_44_18, k141_47_5, k141_31_36, k141_48_206, k141_31_166, k141_31_117, k141_10_3, k141_30_41, k141_48_256, k141_48_258, k141_51_13, k141_31_75